Organism: Bos taurus
Category: Metabolite Pathway / Metabolic
Propagated by homology from SMP0032076

Summary:
A triglyceride (TG, triacylglycerol, TAG, or triacylglyceride) is an ester derived from glycerol and three fatty acids. Triglycerides are the main constituents of body fat in humans and other animals, as well as vegetable fat. They are also present in the blood to enable the bidirectional transference of adipose fat and blood glucose from the liver, and are a major component of human skin oils. (Wikipedia) De novo biosynthesis of triglycerides is also known as the phosphatidic acid pathway, and it is mainly associated with the liver and adipose tissue. All membrane-localized enzymes are coloured dark green in the image. First, dihydroxyacetone phosphate (or glycerone phosphate) from glycolysis is used by the cytosolic enzyme glycerol-3-phosphate dehydrogenase [NAD(+)] to synthesize sn-glycerol 3-phosphate. Second, the mitochondrial outer membrane enzyme glycerol-3-phosphate acyltransferase esterifies an acyl-group to the sn-1 position of sn-glycerol 3-phosphate to form 1-acyl-sn-glycerol 3-phosphate (lysophosphatidic acid or LPA). The next three steps are localized to the endoplasmic reticulum membrane. The enzyme 1-acyl-sn-glycerol-3-phosphate acyltransferase converts LPA into phosphatidic acid (1,2-diacyl-sn-glycerol 3-phosphate) by esterifying an acyl-group to the sn-2 position of the glycerol backbone. Next, magnesium-dependent phosphatidate phosphatase catalyzes the conversion of phosphatidic acid into diacylglycerol. Last, the enzyme diacylglycerol O-acyltransferase synthesizes triacylglycerol from diacylglycerol and a fatty acyl-CoA.

Reactions among these elements:
1. Dihydroxyacetone phosphate + NADH => Glycerol 3-phosphate + NAD; catalysed by Glycerol-3-phosphate dehydrogenase [NAD(+)], cytoplasmic (GPD1)
2. Decanoyl-CoA + Glycerol 3-phosphate => Coenzyme A + LysoPA(10:0/0:0); catalysed by Glycerol-3-phosphate acyltransferase (GNPAT), glycerol-3-phosphate acyltransferase
3. LysoPA(10:0/0:0) + Isododecanoyl-CoA => Coenzyme A + PA(10:0/i-12:0); catalysed by 1-Acyl-sn-glycerol-3-phosphate acyltransferase (AGPAT1)
4. PA(10:0/i-12:0) + Water => DG(10:0/i-12:0/0:0) + Phosphate; catalysed by Phosphatidate phosphatase
5. DG(10:0/i-12:0/0:0) + Anteisoheptadecanoyl-CoA => TG(10:0/i-12:0/a-17:0) + Coenzyme A; catalysed by Diacylglycerol O-acyltransferase

Proteins:
Glycerol-3-phosphate dehydrogenase [NAD(+)], cytoplasmic (GPD1, Q5EA88)

Metabolites:
Anteisoheptadecanoyl-CoA; Coenzyme A; Decanoyl-CoA; DG(10:0/i-12:0/0:0); Dihydroxyacetone phosphate; Glycerol 3-phosphate; Hydrogen Ion; Isododecanoyl-CoA; LysoPA(10:0/0:0); NAD; NADH; PA(10:0/i-12:0); Phosphate; TG(10:0/i-12:0/a-17:0); Water

References:
PMID 16305752, PMID 16276094, PMID 11860120, PMID 19393038, PMID 11827942, PMID 12077321

Pathway: De Novo Triacylglycerol Biosynthesis TG(10:0/i-12:0/a-17:0) (SMP0158836)